Chlorocyclohexane and chlorobenzene degradation in Frankia sp. (strain CcI3)
Subsystem of Path2Models BMID000000141196, a genome-scale metabolic model of Frankia sp. (strain CcI3). It holds 11 reactions and 10 genes.
The model assigns no subsystems; reactions are grouped by the KEGG pathway of their KEGG reaction, so a group may be only a fragment of its pathway. Arrows are two-way because the pipeline did not curate directions.

1. 4-carboxymethylenebut-2-en-4-olide lactonohydrolase (MNXR60298_i), EC 3.1.1.45
   H2O + trans-dienelactone ⇌ H(+) + maleylacetate  (intracellular)
   Genes: Francci3_0536 or Francci3_2614 or MetaCyc_GI1F_549_MONOMER or MetaCyc_GI1F_2648_MONOMER

2. 4-Carboxymethylenebut-2-en-4-olide lactonohydrolase (MNXR10798_i), EC 3.1.1.45
   H2O + 4-carboxylatomethylenebut-2-en-4-olide ⇌ H(+) + maleylacetate  (intracellular)
   Genes: Francci3_0536 or Francci3_2614 or MetaCyc_GI1F_549_MONOMER or MetaCyc_GI1F_2648_MONOMER

3. 4-carboxymethylenebut-2-en-4-olide lactonohydrolase (MNXR60296_i), EC 3.1.1.45
   H2O + 2,5-dichloro-trans-dienelactone ⇌ H(+) + 2,5-dichloro-4-oxohex-2-enedioate(2-)  (intracellular)
   Genes: Francci3_0536 or Francci3_2614

4. R05511 (MNXR16163_i), EC 3.1.1.45
   H2O + cis-2-chloro-4-carboxylatomethylenebut-2-en-1,4-olide ⇌ H(+) + 2-chloromaleylacetate  (intracellular)
   Genes: Francci3_0536 or Francci3_2614

5. Protoanemonin lactonohydrolase (MNXR41907_i), EC 3.1.1.45
   H2O + protoanemonin ⇌ H(+) + cis-Acetylacrylate  (intracellular)
   Genes: Francci3_0536 or Francci3_2614

6. 2,3,5-trichlorodienelactone lactonohydrolase (MNXR61046_i), EC 3.1.1.45
   H2O + 2,3,5-Trichlorodienelactone ⇌ H(+) + 2,3,5-trichloromaleylacetic acid  (intracellular)
   Genes: Francci3_0536 or Francci3_2614

7. R04258 (MNXR15616_i), EC 1.13.11.1
   2 H(+) + 3-chloro-cis,cis-muconate(2-) ⇌ 4-chlorocatechol + dioxygen  (intracellular)

8. benzene,NADH:oxygene 1,2-oxidoreductase (MNXR7517_i), EC 1.14.12.3
   H(+) + NADH(2-) + benzene + dioxygen ⇌ cis-1,2-dihydrobenzene-1,2-diol + NAD(+)  (intracellular)
   Genes: Francci3_1662 or Francci3_3074

9. R05446 (MNXR16113_i), EC 1.14.13.-
   H2O + Cl(-) + 5-chlorohydroxyquinol + 2 NAD(+) ⇌ H(+) + 2 NADH(2-) + 2,5-dichloro-p-quinol + dioxygen  (intracellular)
   Genes: Francci3_3074

10. Chloroacetic acid halidohydrolase (MNXR9912_i), EC 3.8.1.10, 3.8.1.2, 3.8.1.3, 3.8.1.9
   H(+) + glycolate + Cl(-) ⇌ chloroacetate + H2O  (intracellular)
   Genes: MetaCyc_GI1F_2088_MONOMER or MetaCyc_GI1F_2922_MONOMER or MetaCyc_GI1F_4463_MONOMER or MetaCyc_GI1F_4496_MONOMER

11. 2-Chloro-2,5-dihydro-5-oxofuran-2-acetate lyase (decyclizing) (MNXR6760_i), EC 5.5.1.7
   H(+) + 3-chloro-cis,cis-muconate(2-) ⇌ (2-chloro-5-oxo-2,5-dihydro-2-furyl)acetate  (intracellular)